Path2Models BMID000000142572: Streptomycin biosynthesis
Organism: Streptococcus agalactiae SA20-06
6 reactions and 6 genes.
The model assigns no subsystems; reactions are grouped by the KEGG pathway of their KEGG reaction, so a group may be only a fragment of its pathway. Arrows are two-way because the pipeline did not curate directions.

reaction | equation | compartment | EC | gene rule | PMID
1D-myo-Inositol 3-phosphate phosphohydrolase | H2O + 1D-myo-inositol 3-phosphate(2-) ⇌ myo-inositol + phosphate | intracellular | 3.1.3.25 | SaSA20_0839 | -
dTDP-6-deoxy-L-talose:NADP+ 4-oxidoreductase | H(+) + dTDP-4-dehydro-6-deoxy-L-mannose(2-) + NADPH ⇌ NADP(+) + dTDP-6-deoxy-beta-L-mannose | intracellular | 1.1.1.133, 1.1.1.134 | SaSA20_1166 | -
dTDP-4-dehydro-6-deoxy-D-glucose 3,5-epimerase | dTDP-4-dehydro-6-deoxy-L-mannose(2-) ⇌ dTDP-4-dehydro-6-deoxy-alpha-D-glucose | intracellular | 5.1.3.13 | SaSA20_1018 | -
dTDPglucose 4,6-hydro-lyase | H2O + dTDP-4-dehydro-6-deoxy-alpha-D-glucose ⇌ dTDP-alpha-D-glucose | intracellular | 4.2.1.46 | SaSA20_1017 | -
dTTP:alpha-D-glucose-1-phosphate thymidylyltransferase | H(+) + diphosphate(3-) + dTDP-alpha-D-glucose ⇌ H(+) + dTTP(3-) + alpha-D-glucose 1-phosphate(2-) | intracellular | 2.7.7.24, 2.7.7.33 | SaSA20_1019 | -
alpha-D-Glucose 1-phosphate 1,6-phosphomutase | beta-D-glucose 6-phosphate(2-) ⇌ alpha-D-glucose 1-phosphate(2-) | intracellular | 5.4.2.2, 5.4.2.5 | SaSA20_0890 | -

Genes: SaSA20_0839, SaSA20_1166, SaSA20_1018, SaSA20_1017, SaSA20_1019, SaSA20_0890